# Lysine degradation - Citrobacter sp. Y3
KEGG pathway ciy00310
Organism: Citrobacter sp. Y3 (Prokaryotes > Bacteria > Enterobacteria > Citrobacter)
Genes are placed on KEGG's reference pathway by orthology. The organism may not use every step.
Only part of this genome's gene assignments is listed here.
Class: Metabolism > Amino acid metabolism

Lysine degradation, bacteria, L-lysine => succinate (module M00956, complete in this genome):
1) L-Lysine => Cadaverine. L-Lysine <=> Cadaverine + CO2 (R00462, EC 4.1.1.18). Catalysed by lysine decarboxylase: ldcC (HAP28_05895).
2) Cadaverine => 5-Aminopentanal. Cadaverine + 2-Oxoglutarate <=> 5-Aminopentanal + L-Glutamate (R12214, EC 2.6.1.82). Catalysed by putrescine aminotransferase: ygjG (HAP28_03390).
3) 5-Aminopentanal => 5-Aminopentanoate. 5-Aminopentanal + NAD+ + H2O <=> 5-Aminopentanoate + NADH + H+ (R12215, EC 1.2.1.19). Catalysed by aminobutyraldehyde dehydrogenase: patD (HAP28_12270).
4) 5-Aminopentanoate <=> 5-Oxopentanoate. 5-Aminopentanoate + 2-Oxoglutarate <=> 5-Oxopentanoate + L-Glutamate (R02274, EC 2.6.1.48). Catalysed by 4-aminobutyrate aminotransferase / (S)-3-amino-2-methylpropionate transaminase / 5-aminovalerate transaminase: gabT (HAP28_19705).
5) 5-Oxopentanoate <=> Glutarate. Reaction R02401.
6) Glutarate + 2-Oxoglutarate => (S)-2-Hydroxyglutarate + Succinate. Glutarate + 2-Oxoglutarate + Oxygen <=> (S)-2-Hydroxyglutarate + Succinate + CO2 (R12216, EC 1.14.11.64). Catalysed by glutarate dioxygenase: csiD (HAP28_19690).
7) (S)-2-Hydroxyglutarate => 2-Oxoglutarate. (S)-2-Hydroxyglutarate + Quinone <=> 2-Oxoglutarate + Hydroquinone (R12217, EC 1.1.5.13). Catalysed by (S)-2-hydroxyglutarate dehydrogenase: lhgO (HAP28_19695).

Further reactions:
Crotonoyl-CoA => (S)-3-Hydroxybutanoyl-CoA. (S)-3-Hydroxybutanoyl-CoA <=> Crotonoyl-CoA + H2O (R03026, EC 4.2.1.17). Catalysed by 3-hydroxyacyl-CoA dehydrogenase / enoyl-CoA hydratase / 3-hydroxybutyryl-CoA epimerase: fadJ (HAP28_17610); 3-hydroxyacyl-CoA dehydrogenase / enoyl-CoA hydratase / 3-hydroxybutyryl-CoA epimerase / enoyl-CoA isomerase: fadB (HAP28_24640).
(S)-3-Hydroxybutanoyl-CoA <=> Acetoacetyl-CoA. (S)-3-Hydroxybutanoyl-CoA + NAD+ <=> Acetoacetyl-CoA + NADH + H+ (R01975, EC 1.1.1.35). Catalysed by 3-hydroxyacyl-CoA dehydrogenase / enoyl-CoA hydratase / 3-hydroxybutyryl-CoA epimerase: fadJ; 3-hydroxyacyl-CoA dehydrogenase / enoyl-CoA hydratase / 3-hydroxybutyryl-CoA epimerase / enoyl-CoA isomerase: fadB.
Delta1-Piperideine-2-carboxylate => L-Pipecolate. L-Pipecolate + NADP+ <=> Delta1-Piperideine-2-carboxylate + NADPH + H+ (R02203, EC 1.5.1.21). Catalysed by delta1-piperideine-2-carboxylate reductase: HAP28_21500.
[Dihydrolipoyllysine-residue succinyltransferase] S-glutaryldihydrolipoyllysine => Glutaryl-CoA. Glutaryl-CoA + Enzyme N6-(dihydrolipoyl)lysine <=> CoA + [Dihydrolipoyllysine-residue succinyltransferase] S-glutaryldihydrolipoyllysine (R02571, EC 2.3.1.61). Catalysed by 2-oxoglutarate dehydrogenase E2 component (dihydrolipoamide succinyltransferase): odhB (HAP28_08140).
Enzyme N6-(dihydrolipoyl)lysine => Enzyme N6-(lipoyl)lysine. Enzyme N6-(dihydrolipoyl)lysine + NAD+ <=> Enzyme N6-(lipoyl)lysine + NADH + H+ (R07618, EC 1.8.1.4). Catalysed by dihydrolipoyl dehydrogenase: lpdA (HAP28_05560).
Acetoacetate + Butanoyl-CoA => Acetoacetyl-CoA. Butanoyl-CoA + Acetoacetate <=> Butanoic acid + Acetoacetyl-CoA (R01365, EC 2.8.3.9). Catalysed by acetate CoA/acetoacetate CoA-transferase alpha subunit: atoD (HAP28_16975).

Modules complete in this genome:
Lysine degradation, bacteria, L-lysine => succinate (M00956)
